target_model_Cluster16_t1pks_otherks_t2pks (kaist-sbml/gem): Galactose metabolism
Organism: an organism or community that the file does not name
13 reactions and 6 genes.

1. protein-N(pi)-phosphohistidine:lactose 6-phosphotransferase
   Protein + Lactose <-> Protein + lactose 6-phosphate  (cytoplasm)
   Genes: SAP1_RS20335

2. protein-N(pi)-phosphohistidine:galactitol 1-phosphotransferase
   Protein + galactitol <-> Protein + galactitol 1-phosphate  (cytoplasm)
   Genes: SAP1_RS20335

3. protein-N(pi)-phosphohistidine:D-galactosamine 6-phosphotransferase
   Protein (C04261_c) + D-Galactosamine (C02262_c) <-> Protein (C00615_c) + D-Galactosamine (C06377_c)  (cytoplasm)
   Genes: SAP1_RS20335

4. protein-N(pi)-phosphohistidine:N-acetyl-D-galactosamine 6-phosphotransferase
   Protein + N-acetyl-D-galactosamine <-> Protein + N-Acetyl-D-galactosamine  (cytoplasm)
   Genes: SAP1_RS20335

5. rxn03838
   D-Gal + H2O <-> Melibiose + D-Galactose  (cytoplasm)
   Genes: SAP1_RS07870 or SAP1_RS08725 or SAP1_RS05935 or SAP1_RS37435

6. a-galactosidase (stachyose)
   Raffinose + D-Galactose <-> H2O + Stachyose  (cytoplasm)
   Genes: SAP1_RS07870 or SAP1_RS08725 or SAP1_RS05935 or SAP1_RS37435

7. Lactose galactohydrolase
   Lactose + H2O <-> D-Galactose + alpha-D-glucose  (cytoplasm)
   Genes: SAP1_RS05390

8. Galactosylglycerol galactohydrolase
   Galactosylglycerol + H2O <-> Glycerol + D-Galactose  (cytoplasm)
   Genes: SAP1_RS07870 or SAP1_RS08725 or SAP1_RS05935 or SAP1_RS37435

9. Galactan galactohydrolase
   H2O <-> Galactan + D-Galactose  (cytoplasm)
   Genes: SAP1_RS05390

10. Raffinose galactohydrolase
   H2O + Raffinose <-> Sucrose + D-Galactose  (cytoplasm)
   Genes: SAP1_RS07870 or SAP1_RS08725 or SAP1_RS05935 or SAP1_RS37435

11. Melibiitol galactohydrolase
   Melibiitol + H2O <-> D-Sorbitol + D-Galactose  (cytoplasm)
   Genes: SAP1_RS07870 or SAP1_RS08725 or SAP1_RS05935 or SAP1_RS37435

12. 3-O-alpha-D-Galactosyl-1D-myo-inositol galactohydrolase;
   H2O + 1-alpha-D-Galactosyl-myo-inositol <-> myo-Inositol + D-Galactose  (cytoplasm)
   Genes: SAP1_RS07870 or SAP1_RS08725 or SAP1_RS05935 or SAP1_RS37435

13. Epimelibiose galactohydrolase
   Epimelibiose + H2O <-> D-Mannose + D-Galactose  (cytoplasm)
   Genes: SAP1_RS07870 or SAP1_RS08725 or SAP1_RS05935 or SAP1_RS37435